Lysine biosynthesis in Streptococcus suis BM407
Subsystem of 568814.3 (emmamglass/PATHGENN), a genome-scale metabolic model of Streptococcus suis BM407. It holds 12 reactions and 14 genes.
The model file names no subsystems; reactions are grouped by the subsystem or pathway that their identifiers have in BiGG, VMH, KEGG or MetaCyc, so a group may be only a fragment of its pathway.
Identifiers like ssb:SSUBM407_1901 are KEGG genes, often of other species, which seem to stand in for this genome's matching genes.

reaction | equation | compartment | EC | gene rule | PMID
N6-Acetyl-LL-2,6-diaminoheptanedioate amidohydrolase | N-acetyl-LL-2,6-diaminopimelate + H2O <=> LL-2,6-Diaminopimelate + Acetate | cytosol | 3.5.1.47 | ssb:SSUBM407_1901 | -
N-Succinyl-LL-2,6-diaminoheptanedioate amidohydrolase | N-Succinyl-L-2,6-diaminopimelate + H2O <=> Succinate + LL-2,6-Diaminopimelate | cytosol | 3.5.1.18 | lacy:A4V08_35160 or ssb:SSUBM407_1650 or stc:str1127 or ssi:SSU0585 | -
LL-2,6-Diaminoheptanedioate 2-epimerase | LL-2,6-Diaminopimelate <=> meso-2,6-Diaminopimelate | cytosol | 5.1.1.7 | - | -
DAP-decarboxylase | meso-2,6-Diaminopimelate + H+ => CO2 + L-Lysine | cytosol | 4.1.1.20 | ssb:SSUBM407_1593 | -
Udp-N-Acetylmuramoyl-L-Alanyl-D-Glutamate:(L)-Meso-2,6-Diaminoheptanedioate Gamma-Ligase (Adp-Forming) | ATP + meso-2,6-Diaminopimelate + UDP-N-acetylmuramoyl-L-alanyl-D-glutamate => UDP-N-acetylmuramoyl-L-alanyl-D-gamma-glutamyl-meso-2-6-diaminopimelate + ADP + Phosphate + H+ | cytosol | 6.3.2.13 | - | -
UDP-N-acetylmuramoyl-L-alanyl-D-glutamyl-meso-2,6-diaminopimeloyl-D-alanyl-D-alanine synthetase | Ala-Ala + UDP-N-acetylmuramoyl-L-alanyl-D-gamma-glutamyl-meso-2-6-diaminopimelate + ATP <=> UDP-N-acetylmuramoyl-L-alanyl-D-glutamyl-6-carboxy-L-lysyl-D-alanyl- D-alanine + ADP + Phosphate + H+ | cytosol | 6.3.2.10, 6.3.2.15 | halk:CUU95_12670 or slac:SKTS_14590 or ssb:SSUBM407_0607 | -
2-Aminoadipic Aminotransferase | L-2-Aminoadipate + 2-Oxoglutarate <=> 2-Oxoadipate + L-Glutamate | cytosol | 2.6.1.39 | csb:CLSA_c11430 or psor:RSJ16_02955 | -
Acetyl-L,L-diaminopimelate aminotransferase | 2-Oxoglutarate + N-acetyl-LL-2,6-diaminopimelate <=> L-2-Acetamido-6-oxopimelate + L-Glutamate | cytosol | 2.6.1.- | ssb:SSUBM407_0021 | -
Acetyl-CoA:L-2,3,4,5-tetrahydrodipicolinate N2-acetyltransferase | H2O + Acetyl-CoA + tetrahydrodipicolinate <=> L-2-Acetamido-6-oxopimelate + CoA | cytosol | 2.3.1.89 | - | -
(S)-2,3,4,5-tetrahydropyridine-2,6-dicarboxylate:NAD(P)+ oxidoreductase | tetrahydrodipicolinate + NAD <=> Dihydrodipicolinate + NADH + H+ | cytosol | 1.3.1.26 | ssb:SSUBM407_1064 | -
(S)-2,3,4,5-tetrahydropyridine-2,6-dicarboxylate:NAD(P)+ oxidoreductase | NADP + tetrahydrodipicolinate <=> NADPH + H+ + Dihydrodipicolinate | cytosol | 1.3.1.26 | ssb:SSUBM407_1064 | -
Succinyl-Coa:2,3,4,5-Tetrahydropyridine-2,6-Dicarboxylate N-Succinyltransferase | H2O + Succinyl-CoA + tetrahydrodipicolinate <=> N-Succinyl-L-2-amino-6-oxopimelate + CoA | cytosol | 2.3.1.117 | ssb:SSUBM407_1902 | -